One subsystem of EMBL GEMs Noviherbaspirillum massiliense JC206, a genome-scale metabolic model of Noviherbaspirillum massiliense JC206: 200 reactions and 27 genes (part 1 of 2).
The model file names no subsystems; reactions are grouped by the subsystem or pathway that their identifiers have in BiGG, VMH, KEGG or MetaCyc, so a group may be only a fragment of its pathway.

reaction | equation | compartment | EC | gene rule | PMID
Acyl-(acyl carrier protein):phosphate acyltransferase (C12:0) | Dodecanoyl-ACP (n-C12:0ACP) + H+ + Phosphate => Acyl carrier protein + Dodecanoly-phosphate (n-C12:0) | cytosol | - | WP_026075790.1 | -
Acyl-phosphate:glycerol-3-phosphate acyltransferase (C12:0) | Dodecanoly-phosphate (n-C12:0) + Glycerol 3-phosphate => 1-dodecanoyl-sn-glycerol 3-phosphate + H+ + Phosphate | cytosol | - | WP_026075645.1 | -
1-tetradecanoyl-sn-glycerol 3-phosphate O-acyltransferase (n-C12:0) | 1-dodecanoyl-sn-glycerol 3-phosphate + Dodecanoyl-ACP (n-C12:0ACP) => Acyl carrier protein + 1,2-didodecanoyl-sn-glycerol 3-phosphate | cytosol | 2.3.1.51 | WP_019141917.1 | -
CDP-diacylglycerol synthetase (n-C12:0) | CTP + H+ + 1,2-didodecanoyl-sn-glycerol 3-phosphate => CDP-1,2-didodecanoylglycerol + Diphosphate | cytosol | 2.7.7.41 | WP_019141073.1 | -
Phosphatidylglycerol synthase (n-C12:0) | CDP-1,2-didodecanoylglycerol + Glycerol 3-phosphate => CMP + H+ + Phosphatidylglycerophosphate (didodecanoyl, n-C12:0) | cytosol | 2.7.8.5 | WP_019140891.1 | -
Phosphatidylglycerol phosphate phosphatase (n-C14:0) | H2O + Phosphatidylglycerophosphate (didodecanoyl, n-C12:0) => Phosphatidylglycerol (didodecanoyl, n-C12:0) + Phosphate | cytosol | 3.1.3.27 | WP_019141702.1 | -
Phosphatidylserine syntase (n-C12:0) | CDP-1,2-didodecanoylglycerol + L-Serine => CMP + H+ + Phosphatidylserine (didodecanoyl, n-C12:0) | cytosol | 2.7.8.8 | WP_019141363.1 | -
Phosphatidylserine decarboxylase (n-C12:0) | H+ + Phosphatidylserine (didodecanoyl, n-C12:0) => CO2 + Phosphatidylethanolamine (didodecanoyl, n-C12:0) | cytosol | 4.1.1.65 | WP_019140210.1 or WP_026075877.1 | -
Phosphatidate phosphatase (n-C12:0) | H2O + 1,2-didodecanoyl-sn-glycerol 3-phosphate => 1,2-Diacyl-sn-glycerol (didodecanoyl, n-C12:0) + Phosphate | cytosol | - | - | -
Diacylglycerol kinase (n-C12:0) | 1,2-Diacyl-sn-glycerol (didodecanoyl, n-C12:0) + ATP => ADP + H+ + 1,2-didodecanoyl-sn-glycerol 3-phosphate | cytosol | - | WP_019141598.1 | -
Acylphosphatase (C12:0) | Dodecanoly-phosphate (n-C12:0) + H2O => Dodecanoate (n-C12:0) + 2 H+ + Phosphate | cytosol | - | WP_019139665.1 | -
2-acyl-glycerophospho-ethanolamine acyltransferase (n-C12:0) | 2-Acyl-sn-glycero-3-phosphoethanolamine (n-C12:0) + ATP + Dodecanoate (n-C12:0) => AMP + Phosphatidylethanolamine (didodecanoyl, n-C12:0) + Diphosphate | cytosol | - | WP_019141413.1 | -
2-acyl-glycerophospho-glycerol acyltransferase (n-C12:0) | 2-Acyl-sn-glycero-3-phosphoglycerol (n-C12:0) + ATP + Dodecanoate (n-C12:0) => AMP + Phosphatidylglycerol (didodecanoyl, n-C12:0) + Diphosphate | cytosol | - | WP_019141413.1 | -
Acyl-(acyl carrier protein):phosphate acyltransferase (C14:0) | H+ + Myristoyl-ACP (n-C14:0ACP) + Phosphate => Acyl carrier protein + Tetradecanoyl-phosphate (n-C14:0) | cytosol | - | WP_026075790.1 | -
Acyl-phosphate:glycerol-3-phosphate acyltransferase (C14:0) | Glycerol 3-phosphate + Tetradecanoyl-phosphate (n-C14:0) => 1-tetradecanoyl-sn-glycerol 3-phosphate + H+ + Phosphate | cytosol | - | WP_026075645.1 | -
1-tetradecanoyl-sn-glycerol 3-phosphate O-acyltransferase (n-C14:0) | 1-tetradecanoyl-sn-glycerol 3-phosphate + Myristoyl-ACP (n-C14:0ACP) => Acyl carrier protein + 1,2-ditetradecanoyl-sn-glycerol 3-phosphate | cytosol | 2.3.1.51 | WP_019141917.1 | -
CDP-diacylglycerol synthetase (n-C14:0) | CTP + H+ + 1,2-ditetradecanoyl-sn-glycerol 3-phosphate => CDP-1,2-ditetradecanoylglycerol + Diphosphate | cytosol | 2.7.7.41 | - | -
Phosphatidylglycerol synthase (n-C14:0) | CDP-1,2-ditetradecanoylglycerol + Glycerol 3-phosphate => CMP + H+ + Phosphatidylglycerophosphate (ditetradecanoyl, n-C14:0) | cytosol | - | WP_019140891.1 | -
Phosphatidylglycerol phosphate phosphatase (n-C14:0) | H2O + Phosphatidylglycerophosphate (ditetradecanoyl, n-C14:0) => Phosphatidylglycerol (ditetradecanoyl, n-C14:0) + Phosphate | cytosol | - | WP_019141702.1 | -
Phosphatidylserine syntase (n-C14:0) | CDP-1,2-ditetradecanoylglycerol + L-Serine => CMP + H+ + Phosphatidylserine (ditetradecanoyl, n-C14:0) | cytosol | - | - | -
Phosphatidylserine decarboxylase (n-C14:0) | H+ + Phosphatidylserine (ditetradecanoyl, n-C14:0) => CO2 + Phosphatidylethanolamine (ditetradecanoyl, n-C14:0) | cytosol | - | WP_019140210.1 or WP_026075877.1 | -
Phosphatidate phosphatase (n-C14:0) | H2O + 1,2-ditetradecanoyl-sn-glycerol 3-phosphate => 1,2-Diacyl-sn-glycerol (ditetradecanoyl, n-C14:0) + Phosphate | cytosol | - | - | -
Diacylglycerol kinase (n-C14:0) | 1,2-Diacyl-sn-glycerol (ditetradecanoyl, n-C14:0) + ATP => ADP + H+ + 1,2-ditetradecanoyl-sn-glycerol 3-phosphate | cytosol | - | WP_019141598.1 | -
Acylphosphatase (C14:0) | H2O + Tetradecanoyl-phosphate (n-C14:0) => 2 H+ + Phosphate + Tetradecanoate (n-C14:0) | cytosol | - | WP_019139665.1 | -
2-acyl-glycerophospho-ethanolamine acyltransferase (n-C14:0) | 2-Acyl-sn-glycero-3-phosphoethanolamine (n-C14:0) + ATP + Tetradecanoate (n-C14:0) => AMP + Phosphatidylethanolamine (ditetradecanoyl, n-C14:0) + Diphosphate | cytosol | - | WP_019141413.1 | -
2-acyl-glycerophospho-glycerol acyltransferase (n-C14:0) | 2-Acyl-sn-glycero-3-phosphoglycerol (n-C14:0) + ATP + Tetradecanoate (n-C14:0) => AMP + Phosphatidylglycerol (ditetradecanoyl, n-C14:0) + Diphosphate | cytosol | - | WP_019141413.1 | -
Acyl-(acyl carrier protein):phosphate acyltransferase (C14:1) | H+ + Phosphate + Cis-tetradec-7-enoyl-[acyl-carrier protein] (n-C14:1) => Acyl carrier protein + Tetradecanoyl-phosphate (n-C14:1) | cytosol | - | WP_026075790.1 | -
Acyl-phosphate:glycerol-3-phosphate acyltransferase (C14:1) | Glycerol 3-phosphate + Tetradecanoyl-phosphate (n-C14:1) => 1-tetradec-7-enoyl-sn-glycerol 3-phosphate + H+ + Phosphate | cytosol | - | WP_026075645.1 | -
1-tetradec-7-enoyl-sn-glycerol 3-phosphate O-acyltransferase (n-C14:1) | 1-tetradec-7-enoyl-sn-glycerol 3-phosphate + Cis-tetradec-7-enoyl-[acyl-carrier protein] (n-C14:1) => Acyl carrier protein + 1,2-ditetradec-7-enoyl-sn-glycerol 3-phosphate | cytosol | 2.3.1.51 | WP_019141917.1 | -
CDP-diacylglycerol synthetase (n-C14:1) | CTP + H+ + 1,2-ditetradec-7-enoyl-sn-glycerol 3-phosphate => CDP-1,2-ditetradec-7-enoylglycerol + Diphosphate | cytosol | 2.7.7.41 | - | -
Phosphatidylglycerol synthase (n-C14:1) | CDP-1,2-ditetradec-7-enoylglycerol + Glycerol 3-phosphate => CMP + H+ + Phosphatidylglycerophosphate (ditetradec-7-enoyl, n-C14:1) | cytosol | - | WP_019140891.1 | -
Phosphatidylglycerol phosphate phosphatase (n-C14:1) | H2O + Phosphatidylglycerophosphate (ditetradec-7-enoyl, n-C14:1) => Phosphatidylglycerol (ditetradec-7-enoyl, n-C14:1) + Phosphate | cytosol | - | WP_019141702.1 | -
Phosphatidylserine syntase (n-C14:1) | CDP-1,2-ditetradec-7-enoylglycerol + L-Serine => CMP + H+ + Phosphatidylserine (ditetradec-7-enoyl, n-C14:1) | cytosol | - | - | -
Phosphatidylserine decarboxylase (n-C14:1) | H+ + Phosphatidylserine (ditetradec-7-enoyl, n-C14:1) => CO2 + Phosphatidylethanolamine (ditetradec-7-enoyl, n-C14:1) | cytosol | - | WP_019140210.1 or WP_026075877.1 | -
Phosphatidate phosphatase (n-C14:1) | H2O + 1,2-ditetradec-7-enoyl-sn-glycerol 3-phosphate => 1,2-Diacyl-sn-glycerol (ditetradec-7-enoyl, n-C14:1) + Phosphate | cytosol | - | - | -
Diacylglycerol kinase (n-C14:1) | 1,2-Diacyl-sn-glycerol (ditetradec-7-enoyl, n-C14:1) + ATP => ADP + H+ + 1,2-ditetradec-7-enoyl-sn-glycerol 3-phosphate | cytosol | - | WP_019141598.1 | -
Acylphosphatase (C14:1) | H2O + Tetradecanoyl-phosphate (n-C14:1) => 2 H+ + Phosphate + Tetradecenoate (n-C14:1) | cytosol | - | WP_019139665.1 | -
2-acyl-glycerophospho-ethanolamine acyltransferase (n-C14:1) | 2-Acyl-sn-glycero-3-phosphoethanolamine (n-C14:1) + ATP + Tetradecenoate (n-C14:1) => AMP + Phosphatidylethanolamine (ditetradec-7-enoyl, n-C14:1) + Diphosphate | cytosol | - | WP_019141413.1 | -
2-acyl-glycerophospho-glycerol acyltransferase (n-C14:1) | 2-Acyl-sn-glycero-3-phosphoglycerol (n-C14:1) + ATP + Tetradecenoate (n-C14:1) => AMP + Phosphatidylglycerol (ditetradec-7-enoyl, n-C14:1) + Diphosphate | cytosol | - | WP_019141413.1 | -
Acyl-(acyl carrier protein):phosphate acyltransferase (C16:0) | H+ + Palmitoyl-ACP (n-C16:0ACP) + Phosphate => Acyl carrier protein + Hexadecanoyl-phosphate (n-C16:0) | cytosol | - | WP_026075790.1 | -
Acyl-phosphate:glycerol-3-phosphate acyltransferase (C16:0) | Glycerol 3-phosphate + Hexadecanoyl-phosphate (n-C16:0) => 1-hexadecanoyl-sn-glycerol 3-phosphate + H+ + Phosphate | cytosol | - | WP_026075645.1 | -
1-hexadecanoyl-sn-glycerol 3-phosphate O-acyltransferase (n-C16:0) | 1-hexadecanoyl-sn-glycerol 3-phosphate + Palmitoyl-ACP (n-C16:0ACP) => Acyl carrier protein + 1,2-dihexadecanoyl-sn-glycerol 3-phosphate | cytosol | 2.3.1.51 | WP_019139470.1 or WP_019141810.1 or WP_019141917.1 or WP_019143067.1 | -
CDP-diacylglycerol synthetase (n-C16:0) | CTP + H+ + 1,2-dihexadecanoyl-sn-glycerol 3-phosphate => CDP-1,2-dihexadecanoylglycerol + Diphosphate | cytosol | 2.7.7.41 | WP_019141073.1 | -
Phosphatidylglycerol synthase (n-C16:0) | CDP-1,2-dihexadecanoylglycerol + Glycerol 3-phosphate => CMP + H+ + Phosphatidylglycerophosphate (dihexadecanoyl, n-C16:0) | cytosol | 2.7.8.5 | WP_019140891.1 | -
Phosphatidylglycerol phosphate phosphatase (n-C16:0) | H2O + Phosphatidylglycerophosphate (dihexadecanoyl, n-C16:0) => Phosphatidylglycerol (dihexadecanoyl, n-C16:0) + Phosphate | cytosol | 3.1.3.27 | WP_019141702.1 | -
Phosphatidylserine syntase (n-C16:0) | CDP-1,2-dihexadecanoylglycerol + L-Serine => CMP + H+ + Phosphatidylserine (dihexadecanoyl, n-C16:0) | cytosol | 2.7.8.8 | WP_019141363.1 | -
Phosphatidylserine decarboxylase (n-C16:0) | H+ + Phosphatidylserine (dihexadecanoyl, n-C16:0) => CO2 + Phosphatidylethanolamine (dihexadecanoyl, n-C16:0) | cytosol | 4.1.1.65 | WP_019140210.1 or WP_026075877.1 | -
Phosphatidate phosphatase (n-C16:0) | H2O + 1,2-dihexadecanoyl-sn-glycerol 3-phosphate => 1,2-Diacyl-sn-glycerol (dihexadecanoyl, n-C16:0) + Phosphate | cytosol | 3.1.3.4 | - | -
Diacylglycerol kinase (n-C16:0) | 1,2-Diacyl-sn-glycerol (dihexadecanoyl, n-C16:0) + ATP => ADP + H+ + 1,2-dihexadecanoyl-sn-glycerol 3-phosphate | cytosol | 2.7.1.107 | WP_019141598.1 | -
Acylphosphatase (C16:0) | H2O + Hexadecanoyl-phosphate (n-C16:0) => 2 H+ + Hexadecanoate (n-C16:0) + Phosphate | cytosol | - | WP_019139665.1 | -
2-acyl-glycerophospho-ethanolamine acyltransferase (n-C16:0) | 2-Acyl-sn-glycero-3-phosphoethanolamine (n-C16:0) + ATP + Hexadecanoate (n-C16:0) => AMP + Phosphatidylethanolamine (dihexadecanoyl, n-C16:0) + Diphosphate | cytosol | 2.3.1.40 | WP_019141413.1 | -
2-acyl-glycerophospho-glycerol acyltransferase (n-C16:0) | 2-Acyl-sn-glycero-3-phosphoglycerol (n-C16:0) + ATP + Hexadecanoate (n-C16:0) => AMP + Phosphatidylglycerol (dihexadecanoyl, n-C16:0) + Diphosphate | cytosol | - | WP_019141413.1 | -
Acyl-(acyl carrier protein):phosphate acyltransferase (C16:1) | H+ + Cis-hexadec-9-enoyl-[acyl-carrier protein] (n-C16:1) + Phosphate => Acyl carrier protein + Hexadecanoyl-phosphate (n-C16:1) | cytosol | - | WP_026075790.1 | -
Acyl-phosphate:glycerol-3-phosphate acyltransferase (C16:1) | Glycerol 3-phosphate + Hexadecanoyl-phosphate (n-C16:1) => 1-hexadec-9-enoyl-sn-glycerol 3-phosphate + H+ + Phosphate | cytosol | - | WP_026075645.1 | -
1-hexadec-7-enoyl-sn-glycerol 3-phosphate O-acyltransferase (n-C16:1) | 1-hexadec-9-enoyl-sn-glycerol 3-phosphate + Cis-hexadec-9-enoyl-[acyl-carrier protein] (n-C16:1) => Acyl carrier protein + 1,2-dihexadec-9-enoyl-sn-glycerol 3-phosphate | cytosol | 2.3.1.51 | WP_019141917.1 or WP_019143067.1 | -
CDP-diacylglycerol synthetase (n-C16:1) | CTP + H+ + 1,2-dihexadec-9-enoyl-sn-glycerol 3-phosphate => CDP-1,2-dihexadec-9-enoylglycerol + Diphosphate | cytosol | 2.7.7.41 | WP_019141073.1 | -
Phosphatidylglycerol synthase (n-C16:1) | CDP-1,2-dihexadec-9-enoylglycerol + Glycerol 3-phosphate => CMP + H+ + Phosphatidylglycerophosphate (dihexadec-9-enoyl, n-C16:1) | cytosol | 2.7.8.5 | WP_019140891.1 | -
Phosphatidylglycerol phosphate phosphatase (n-C16:1) | H2O + Phosphatidylglycerophosphate (dihexadec-9-enoyl, n-C16:1) => Phosphatidylglycerol (dihexadec-9-enoyl, n-C16:1) + Phosphate | cytosol | 3.1.3.27 | WP_019141702.1 | -
Phosphatidylserine syntase (n-C16:1) | CDP-1,2-dihexadec-9-enoylglycerol + L-Serine => CMP + H+ + Phosphatidylserine (dihexadec-9-enoyl, n-C16:1) | cytosol | 2.7.8.8 | WP_019141363.1 | -
Phosphatidylserine decarboxylase (n-C16:1) | H+ + Phosphatidylserine (dihexadec-9-enoyl, n-C16:1) => CO2 + Phosphatidylethanolamine (dihexadec-9enoyl, n-C16:1) | cytosol | 4.1.1.65 | WP_019140210.1 or WP_026075877.1 | -
Acylphosphatase (C16:1) | H2O + Hexadecanoyl-phosphate (n-C16:1) => 2 H+ + Hexadecenoate (n-C16:1) + Phosphate | cytosol | - | WP_019139665.1 | -
2-acyl-glycerophospho-ethanolamine acyltransferase (n-C16:1) | 2-Acyl-sn-glycero-3-phosphoethanolamine (n-C16:1) + ATP + Hexadecenoate (n-C16:1) => AMP + Phosphatidylethanolamine (dihexadec-9enoyl, n-C16:1) + Diphosphate | cytosol | - | WP_019141413.1 | -
2-acyl-glycerophospho-glycerol acyltransferase (n-C16:1) | 2-Acyl-sn-glycero-3-phosphoglycerol (n-C16:1) + ATP + Hexadecenoate (n-C16:1) => AMP + Phosphatidylglycerol (dihexadec-9-enoyl, n-C16:1) + Diphosphate | cytosol | - | WP_019141413.1 | -
Acyl-(acyl carrier protein):phosphate acyltransferase (C18:0) | H+ + Octadecanoyl-ACP (n-C18:0ACP) + Phosphate => Acyl carrier protein + Octadecanoyl-phosphate (n-C18:0) | cytosol | - | WP_026075790.1 | -
Acyl-phosphate:glycerol-3-phosphate acyltransferase (C18:0) | Glycerol 3-phosphate + Octadecanoyl-phosphate (n-C18:0) => 1-octadecanoyl-sn-glycerol 3-phosphate + H+ + Phosphate | cytosol | - | WP_026075645.1 | -
1-octadecanoyl-sn-glycerol 3-phosphate O-acyltransferase (n-C18:0) | 1-octadecanoyl-sn-glycerol 3-phosphate + Octadecanoyl-ACP (n-C18:0ACP) => Acyl carrier protein + 1,2-dioctadecanoyl-sn-glycerol 3-phosphate | cytosol | 2.3.1.51 | WP_019141917.1 or WP_019143067.1 | -
CDP-diacylglycerol synthetase (n-C18:0) | CTP + H+ + 1,2-dioctadecanoyl-sn-glycerol 3-phosphate => CDP-1,2-dioctadecanoylglycerol + Diphosphate | cytosol | 2.7.7.41 | WP_019141073.1 | -
Phosphatidylglycerol synthase (n-C18:0) | CDP-1,2-dioctadecanoylglycerol + Glycerol 3-phosphate => CMP + H+ + Phosphatidylglycerophosphate (dioctadecanoyl, n-C18:0) | cytosol | 2.7.8.5 | WP_019140891.1 | -
Phosphatidylglycerol phosphate phosphatase (n-C18:0) | H2O + Phosphatidylglycerophosphate (dioctadecanoyl, n-C18:0) => Phosphatidylglycerol (dioctadecanoyl, n-C18:0) + Phosphate | cytosol | 3.1.3.27 | WP_019141702.1 | -
Phosphatidylserine syntase (n-C18:0) | CDP-1,2-dioctadecanoylglycerol + L-Serine => CMP + H+ + Phosphatidylserine (dioctadecanoyl, n-C18:0) | cytosol | 2.7.8.8 | WP_019141363.1 | -
Phosphatidylserine decarboxylase (n-C18:0) | H+ + Phosphatidylserine (dioctadecanoyl, n-C18:0) => CO2 + Phosphatidylethanolamine (dioctadecanoyl, n-C18:0) | cytosol | 4.1.1.65 | WP_019140210.1 or WP_026075877.1 | -
Phosphatidate phosphatase (n-C18:0) | H2O + 1,2-dioctadecanoyl-sn-glycerol 3-phosphate => 1,2-Diacyl-sn-glycerol (dioctadecanoyl, n-C18:0) + Phosphate | cytosol | - | - | -
Diacylglycerol kinase (n-C18:0) | 1,2-Diacyl-sn-glycerol (dioctadecanoyl, n-C18:0) + ATP => ADP + H+ + 1,2-dioctadecanoyl-sn-glycerol 3-phosphate | cytosol | - | WP_019141598.1 | -
Acylphosphatase (C18:0) | H2O + Octadecanoyl-phosphate (n-C18:0) => 2 H+ + Octadecanoate (n-C18:0) + Phosphate | cytosol | - | WP_019139665.1 | -
2-acyl-glycerophospho-ethanolamine acyltransferase (n-C18:0) | 2-Acyl-sn-glycero-3-phosphoethanolamine (n-C18:0) + ATP + Octadecanoate (n-C18:0) => AMP + Phosphatidylethanolamine (dioctadecanoyl, n-C18:0) + Diphosphate | cytosol | 2.3.1.40 | WP_019141413.1 | -
2-acyl-glycerophospho-glycerol acyltransferase (n-C18:0) | 2-Acyl-sn-glycero-3-phosphoglycerol (n-C18:0) + ATP + Octadecanoate (n-C18:0) => AMP + Phosphatidylglycerol (dioctadecanoyl, n-C18:0) + Diphosphate | cytosol | - | WP_019141413.1 | -
Acyl-(acyl carrier protein):phosphate acyltransferase (C18:1) | H+ + Cis-octadec-11-enoyl-[acyl-carrier protein] (n-C18:1) + Phosphate => Acyl carrier protein + Octadecanoyl-phosphate (n-C18:1) | cytosol | - | WP_026075790.1 | -
Acyl-phosphate:glycerol-3-phosphate acyltransferase (C18:1) | Glycerol 3-phosphate + Octadecanoyl-phosphate (n-C18:1) => 1-octadec-11-enoyl-sn-glycerol 3-phosphate + H+ + Phosphate | cytosol | - | WP_026075645.1 | -
1-octadec-7-enoyl-sn-glycerol 3-phosphate O-acyltransferase (n-C18:1) | 1-octadec-11-enoyl-sn-glycerol 3-phosphate + Cis-octadec-11-enoyl-[acyl-carrier protein] (n-C18:1) => Acyl carrier protein + 1,2-dioctadec-11-enoyl-sn-glycerol 3-phosphate | cytosol | 2.3.1.51 | WP_019141917.1 or WP_019143067.1 | -
CDP-diacylglycerol synthetase (n-C18:1) | CTP + H+ + 1,2-dioctadec-11-enoyl-sn-glycerol 3-phosphate => CDP-1,2-dioctadec-11-enoylglycerol + Diphosphate | cytosol | 2.7.7.41 | WP_019141073.1 | -
Phosphatidylglycerol synthase (n-C18:1) | CDP-1,2-dioctadec-11-enoylglycerol + Glycerol 3-phosphate => CMP + H+ + Phosphatidylglycerophosphate (dioctadec-11-enoyl, n-C18:1) | cytosol | 2.7.8.5 | WP_019140891.1 | -
Phosphatidylglycerol phosphate phosphatase (n-C18:1) | H2O + Phosphatidylglycerophosphate (dioctadec-11-enoyl, n-C18:1) => Phosphatidylglycerol (dioctadec-11-enoyl, n-C18:1) + Phosphate | cytosol | 3.1.3.27 | WP_019141702.1 | -
Phosphatidylserine syntase (n-C18:1) | CDP-1,2-dioctadec-11-enoylglycerol + L-Serine => CMP + H+ + Phosphatidylserine (dioctadec-11-enoyl, n-C18:1) | cytosol | 2.7.8.8 | WP_019141363.1 | -
Phosphatidylserine decarboxylase (n-C18:1) | H+ + Phosphatidylserine (dioctadec-11-enoyl, n-C18:1) => CO2 + Phosphatidylethanolamine (dioctadec-11-enoyl, n-C18:1) | cytosol | 4.1.1.65 | WP_019140210.1 or WP_026075877.1 | -
Phosphatidate phosphatase (n-C18:1) | H2O + 1,2-dioctadec-11-enoyl-sn-glycerol 3-phosphate => 1,2-Diacyl-sn-glycerol (dioctadec-11-enoyl, n-C18:1) + Phosphate | cytosol | - | - | -
Diacylglycerol kinase (n-C18:1) | 1,2-Diacyl-sn-glycerol (dioctadec-11-enoyl, n-C18:1) + ATP => ADP + H+ + 1,2-dioctadec-11-enoyl-sn-glycerol 3-phosphate | cytosol | - | WP_019141598.1 | -
Acylphosphatase (C18:1) | H2O + Octadecanoyl-phosphate (n-C18:1) => 2 H+ + Octadecenoate (n-C18:1) + Phosphate | cytosol | - | WP_019139665.1 | -
2-acyl-glycerophospho-ethanolamine acyltransferase (n-C18:1) | 2-Acyl-sn-glycero-3-phosphoethanolamine (n-C18:1) + ATP + Octadecenoate (n-C18:1) => AMP + Phosphatidylethanolamine (dioctadec-11-enoyl, n-C18:1) + Diphosphate | cytosol | - | WP_019141413.1 | -
2-acyl-glycerophospho-glycerol acyltransferase (n-C18:1) | 2-Acyl-sn-glycero-3-phosphoglycerol (n-C18:1) + ATP + Octadecenoate (n-C18:1) => AMP + Phosphatidylglycerol (dioctadec-11-enoyl, n-C18:1) + Diphosphate | cytosol | - | WP_019141413.1 | -
Diacylglycerol kinase (n-C16:1) | 1,2-Diacyl-sn-glycerol (dihexadec-9-enoyl, n-C16:1) + ATP => ADP + H+ + 1,2-dihexadec-9-enoyl-sn-glycerol 3-phosphate | cytosol | - | WP_019141598.1 | -
Lysophospholipase L2 (2-acylglycerophosphotidate, n-C12:0) | 2-dodecanoyl-sn-glycerol 3-phosphate + H2O => Dodecanoate (n-C12:0) + Glycerol 3-phosphate + 2 H+ | cytosol | 3.1.1.5 | WP_019140475.1 | -
Glycerol-3-phosphate dehydrogenase (NAD) | Glycerol 3-phosphate + NAD+ <=> Dihydroxyacetone phosphate + H+ + NADH | cytosol | 1.1.1.94 | WP_019140923.1 or WP_019142125.1 or WP_019142245.1 | -
Glycerol-3-phosphate dehydrogenase (NADP) | Dihydroxyacetone phosphate + H+ + NADPH => Glycerol 3-phosphate + NADP+ | cytosol | 1.1.1.94 | WP_019142125.1 | -
Glycerol 3 phosphate dehydrogenase  menaquinone 7 | Glycerol 3-phosphate + Menaquinone 7 => Dihydroxyacetone phosphate + Menaquinol 7 | cytosol | - | WP_019142245.1 | -
Lysophospholipase L2 (2-acylglycerophosphotidate, n-C14:0) | 2-tetradecanoyl-sn-glycerol 3-phosphate + H2O => Glycerol 3-phosphate + 2 H+ + Tetradecanoate (n-C14:0) | cytosol | 3.1.1.5 | WP_019140475.1 | -
Lysophospholipase L2 (2-acylglycerophosphotidate, n-C14:1) | 2-tetradec-7-enoyl-sn-glycerol 3-phosphate + H2O => Glycerol 3-phosphate + 2 H+ + Tetradecenoate (n-C14:1) | cytosol | 3.1.1.5 | WP_019140475.1 | -
Lysophospholipase L2 (2-acylglycerophosphotidate, n-C16:0) | 2-hexadecanoyl-sn-glycerol 3-phosphate + H2O => Glycerol 3-phosphate + 2 H+ + Hexadecanoate (n-C16:0) | cytosol | 3.1.1.5 | WP_019140475.1 | -
Lysophospholipase L2 (2-acylglycerophosphotidate, n-C16:1) | 2-hexadec-9-enoyl-sn-glycerol 3-phosphate + H2O => Glycerol 3-phosphate + 2 H+ + Hexadecenoate (n-C16:1) | cytosol | - | WP_019140475.1 | -
Lysophospholipase L2 (2-acylglycerophosphotidate, n-C18:0) | 2-octadecanoyl-sn-glycerol 3-phosphate + H2O => Glycerol 3-phosphate + 2 H+ + Octadecanoate (n-C18:0) | cytosol | 3.1.1.5 | WP_019140475.1 | -
Lysophospholipase L2 (2-acylglycerophosphotidate, n-C18:1) | 2-octadec-11-enoyl-sn-glycerol 3-phosphate + H2O => Glycerol 3-phosphate + 2 H+ + Octadecenoate (n-C18:1) | cytosol | - | WP_019140475.1 | -
Lysophospholipase L2 (2-acylglycerophosphoethanolamine, n-C12:0) | 2-Acyl-sn-glycero-3-phosphoethanolamine (n-C12:0) + H2O => Dodecanoate (n-C12:0) + Sn-Glycero-3-phosphoethanolamine + H+ | cytosol | - | WP_019140475.1 | -
Glycerophosphodiester phosphodiesterase (Glycerophosphoethanolamine) | Sn-Glycero-3-phosphoethanolamine + H2O => Ethanolamine + Glycerol 3-phosphate + H+ | cytosol | 3.1.4.46 | WP_019140269.1 | -
Lysophospholipase L2 (2-acylglycerophosphoethanolamine, n-C14:0) | 2-Acyl-sn-glycero-3-phosphoethanolamine (n-C14:0) + H2O => Sn-Glycero-3-phosphoethanolamine + H+ + Tetradecanoate (n-C14:0) | cytosol | - | WP_019140475.1 | -
Lysophospholipase L2 (2-acylglycerophosphoethanolamine, n-C14:1) | 2-Acyl-sn-glycero-3-phosphoethanolamine (n-C14:1) + H2O => Sn-Glycero-3-phosphoethanolamine + H+ + Tetradecenoate (n-C14:1) | cytosol | - | WP_019140475.1 | -
Lysophospholipase L2 (2-acylglycerophosphoethanolamine, n-C16:0) | 2-Acyl-sn-glycero-3-phosphoethanolamine (n-C16:0) + H2O => Sn-Glycero-3-phosphoethanolamine + H+ + Hexadecanoate (n-C16:0) | cytosol | 3.1.1.5 | WP_019140475.1 or WP_019142202.1 | -

Subsystem: Glycerophospholipid metabolism